One subsystem of AGORA2 Enterococcus faecalis CH188, a genome-scale metabolic model of Enterococcus faecalis CH188, version 2.01: 11 reactions and 13 genes.

1. geranylgeranyltranstransferase, EC 2.5.1.81
   2-trans,6-trans,10-trans-geranylgeranyl diphosphate(3-) + Isopentenyl diphosphate => all-trans-Pentaprenyl diphosphate + Diphosphate  (cytosol)
   Genes: (EFNG_RS19615 or EFNG_RS13855) or EFNG_RS19610
   MetaNetX MNXR71442

2. trans-pentaprenyltranstransferase, EC 2.5.1.90
   Isopentenyl diphosphate + all-trans-Pentaprenyl diphosphate => all-trans-Hexaprenyl diphosphate + Diphosphate  (cytosol)
   Genes: (EFNG_RS19615 or EFNG_RS13855) or EFNG_RS19610
   MetaNetX MNXR74519

3. trans-hexaprenyltranstransferase, EC 2.5.1.30
   all-trans-Hexaprenyl diphosphate + Isopentenyl diphosphate => all-trans-Heptaprenyl diphosphate + Diphosphate  (cytosol)
   Genes: (EFNG_RS19615 or EFNG_RS13855) and EFNG_RS19610
   MetaNetX MNXR69238

4. all-trans-Heptaprenyltransferase, EC 2.5.1.90
   all-trans-Heptaprenyl diphosphate + Isopentenyl diphosphate => all-trans-Octaprenyl diphosphate + Diphosphate  (cytosol)
   MetaNetX MNXR74518

5. dimethylallyl-diphosphate:leachianone-G 2-dimethylallyltransferase
   Dimethylallyl diphosphate + Leachianone G <=> Diphosphate + Sophoraflavanone G  (cytosol)
   Genes: EFNG_RS14360

6. 2-C-methyl-D-erythritol 4-phosphate cytidylyltransferase, EC 2.7.7.60
   2-C-methyl-D-erythritol 4-phosphate + CTP + H+ => 4-(cytidine 5-diphospho)-2-C-methyl-D-erythritol + Diphosphate  (cytosol)
   Genes: EFNG_RS14410 or WP_002380524.1 or WP_002380521.1
   MetaNetX MNXR69431

7. 4-(cytidine 5-diphospho)-2-C-methyl-D-erythritol kinase, EC 2.7.1.148
   4-(cytidine 5-diphospho)-2-C-methyl-D-erythritol + ATP => 2-phospho-4-(cytidine 5-diphospho)-2-C-methyl-D-erythritol + ADP + H+  (cytosol)
   Genes: EFNG_RS04805
   MetaNetX MNXR1102

8. 2-C-methyl-D-erythritol 2,4-cyclodiphosphate synthase, EC 4.6.1.12
   2-phospho-4-(cytidine 5-diphospho)-2-C-methyl-D-erythritol => 2-C-methyl-D-erythritol 2,4-cyclodiphosphate + CMP  (cytosol)
   Genes: EFNG_RS04760 or WP_002367570.1
   MetaNetX MNXR3474

9. dimethylallyl-diphosphate:naringenin 8-dimethylallyltransferase
   Dimethylallyl diphosphate + Naringenin <=> Flavaprenin + Diphosphate  (cytosol)
   Genes: WP_002358958.1 or EFNG_RS19585

10. S-prenyl-L-cysteine:oxygen oxidoreductase
   H2O + O2 + Prenyl-L-cysteine => L-cysteine + Hydrogen peroxide + Prenal  (cytosol)
   Genes: WP_002357448.1

11. prenyl transferase, EC 2.5.1.30
   Farnesyl diphosphate + 4 Isopentenyl diphosphate => all-trans-Heptaprenyl diphosphate + 4 Diphosphate  (cytosol)

Genes: EFNG_RS04805, EFNG_RS19615, EFNG_RS13855, EFNG_RS19610, EFNG_RS14360, EFNG_RS04760, WP_002367570.1, EFNG_RS14410, WP_002380524.1, WP_002380521.1, WP_002358958.1, EFNG_RS19585, WP_002357448.1

Subsystem: Terpenoid backbone biosynthesis